One subsystem of P_melaninogenica (behzadk/ParaGEM), a genome-scale metabolic model of an organism or community that the file does not name: 6 reactions and 5 genes.
The model file names no subsystems; reactions are grouped by the subsystem or pathway that their identifiers have in BiGG, VMH, KEGG or MetaCyc, so a group may be only a fragment of its pathway.

reaction | equation | compartment | EC | gene rule | PMID
Oxygen Independent coproporphyrinogen-III oxidase | 2 S-Adenosyl-L-methionine + Coproporphyrinogen III + 2 NADPH + 2 Ferredoxin (oxidized form 4:2) -> 2 CO2 + 2 5'-Deoxyadenosine + 2 H+ + 2 L-Methionine + 2 NADP+ + Protoporphyrinogen IX + 2 Ferredoxin (reduced form 4:2) | cytosol | - | ADK96733_1 | -
Protoporphyrinogen oxidase (anaerobic, FAD) | 3 FAD + Protoporphyrinogen IX -> 3 FADH2 + Protoporphyrin | cytosol | - | ADK95646_1 | -
Hydroxymethylpyrimidine kinase (CTP) | 4-Amino-5-hydroxymethyl-2-methylpyrimidine + CTP -> 4-Amino-2-methyl-5-phosphomethylpyrimidine + CDP + H+ | cytosol | - | ADK96040_1 or ADK96110_1 | -
Hydroxymethylpyrimidine kinase (UTP) | 4-Amino-5-hydroxymethyl-2-methylpyrimidine + UTP -> 4-Amino-2-methyl-5-phosphomethylpyrimidine + H+ + UDP | cytosol | - | ADK96040_1 or ADK96110_1 | -
Hydroxymethylpyrimidine kinase (GTP) | 4-Amino-5-hydroxymethyl-2-methylpyrimidine + GTP -> 4-Amino-2-methyl-5-phosphomethylpyrimidine + GDP + H+ | cytosol | - | ADK96040_1 or ADK96110_1 | -
Phosphopantothenate-cysteine ligase | D-4'-Phosphopantothenate + CTP + L-Cysteine -> N-((R)-4-Phosphopantothenoyl)-L-cysteine + CDP + H+ + Phosphate | cytosol | 6.3.2.5 | ADK95449_1 | -

Subsystem: Vitamins and Cofactor Biosynthesis